Pathway: Caprolactam degradation - Acinetobacter baumannii SDF
KEGG pathway abm00930
Organism: Acinetobacter baumannii SDF (Prokaryotes > Bacteria > other Gammaproteobacteria > Acinetobacter)
The steps and any description are KEGG's general ones. This genome's genes are matched to them by orthology.
Class: Metabolism > Xenobiotics biodegradation and metabolism

Reactions:
5-Carboxy-2-pentenoyl-CoA => (3S)-3-Hydroxyadipyl-CoA. 5-Carboxy-2-pentenoyl-CoA + H2O <=> (3S)-3-Hydroxyadipyl-CoA (R06942, EC 4.2.1.17). Catalysed by 3-hydroxyacyl-CoA dehydrogenase / enoyl-CoA hydratase / 3-hydroxybutyryl-CoA epimerase: ABSDF0590; 3-hydroxyacyl-CoA dehydrogenase / enoyl-CoA hydratase / 3-hydroxybutyryl-CoA epimerase / enoyl-CoA isomerase: fadB (ABSDF3220).
(3S)-3-Hydroxyadipyl-CoA => 3-Oxoadipyl-CoA. (3S)-3-Hydroxyadipyl-CoA + NAD+ <=> 3-Oxoadipyl-CoA + NADH + H+ (R06941, EC 1.1.1.35). Catalysed by 3-hydroxyacyl-CoA dehydrogenase / enoyl-CoA hydratase / 3-hydroxybutyryl-CoA epimerase: ABSDF0590; 3-hydroxyacyl-CoA dehydrogenase / enoyl-CoA hydratase / 3-hydroxybutyryl-CoA epimerase / enoyl-CoA isomerase: fadB.
Cyclohexane => Cyclohexanol. Cyclohexane + Oxygen + NADH + H+ <=> Cyclohexanol + NAD+ + H2O (R06945, EC 1.14.15.3). Catalysed by alkane 1-monooxygenase: alkM (ABSDF1860).
